One subsystem of NM10 (wtscott31/megasphaera-mjr8396c-gem), a genome-scale metabolic model of an organism or community that the file does not name: 8 reactions and 10 genes.

1. ATP:L-aspartate 4-phosphotransferase, EC 2.7.2.4
   ATP + L-Aspartate <-> ADP + 4-Phospho-L-aspartate  (cytosol)
   Genes: APHY01000035_1_81

2. L-Aspartate-4-semialdehyde:NADP+ oxidoreductase (phosphorylating), EC 1.2.1.11
   Phosphate + NADP + L-Aspartate4-semialdehyde <-> H+ + NADPH + 4-Phospho-L-aspartate  (cytosol)
   Genes: APHY01000020_1_36

3. L-Aspartate-4-semialdehyde hydro-lyase (adding pyruvate and cyclizing), EC 4.3.3.7
   Pyruvate + L-Aspartate4-semialdehyde -> H+ + H2O + (2S,4S)-4-Hydroxy-2,3,4,5-tetrahydrodipicolinate  (cytosol)
   Genes: APHY01000020_1_37

4. 2,3,4,5-Tetrahydrodipicolinate:NAD+ oxidoreductase, EC 1.17.1.8
   H+ + NADH + (2S,4S)-4-Hydroxy-2,3,4,5-tetrahydrodipicolinate -> H2O + NAD + tetrahydrodipicolinate  (cytosol)
   Genes: APHY01000020_1_35

5. 2,3,4,5-Tetrahydrodipicolinate:NADP+ oxidoreductase, EC 1.17.1.8
   H+ + NADPH + (2S,4S)-4-Hydroxy-2,3,4,5-tetrahydrodipicolinate -> H2O + NADP + tetrahydrodipicolinate  (cytosol)
   Genes: APHY01000020_1_35

6. LL-2,6-Diaminoheptanedioate 2-epimerase, EC 5.1.1.7
   LL-2,6-Diaminopimelate <-> meso-2,6-Diaminopimelate  (cytosol)
   Genes: APHY01000005_1_8

7. meso-2,6-diaminoheptanedioate carboxy-lyase (L-lysine-forming), EC 4.1.1.20
   H+ + meso-2,6-Diaminopimelate -> CO2 + L-Lysine  (cytosol)

8. N-Succinyl-L-2,6-diaminoheptanedioate:2-oxoglutarate amino-transferase, EC 2.6.1.17
   2-Oxoglutarate + N-Succinyl-L-2,6-diaminopimelate <-> L-Glutamate + N-Succinyl-L-2-amino-6-oxopimelate  (cytosol)
   Genes: APHY01000002_1_45 or APHY01000027_1_43 or APHY01000038_1_14 or APHY01000047_1_4 or APHY01000082_1_1

Subsystem: L-lysine biosynthesis I